One subsystem of bg11-EX_photon_e:159.35-EX_no3_e:0.08-no_N_7d_28Context_Model (extrevaro/e-merlin), a genome-scale metabolic model of an organism or community that the file does not name: 6 reactions and 17 genes.
The model file names no subsystems; reactions are grouped by the subsystem or pathway that their identifiers have in BiGG, VMH, KEGG or MetaCyc, so a group may be only a fragment of its pathway.

- Plastoquinol + 0.5 O2 → Plastoquinone + H2O in the periplasm. Cytochrome oxidase bd (plastocianine-8  2 protons) (periplasm), encoded by SGL_RS05010 and SGL_RS05015.
- H+ + Nicotinamide adenine dinucleotide - reduced + Ubiquinone-8 → Nicotinamide adenine dinucleotide + Ubiquinol-8 in the cytosol. NADH dehydrogenase (ubiquinone-8 ), encoded by SGL_RS02610 or SGL_RS08115 or SGL_RS08135 or SGL_RS17540.
- H+ [cytosol] + Nicotinamide adenine dinucleotide - reduced [cytosol] + Plastoquinone [thylakoid lumen] → Nicotinamide adenine dinucleotide [cytosol] + Plastoquinol [thylakoid lumen]. NADH dehydrogenase 2 (plastoquinone-8) (tilacoide), encoded by SGL_RS08115 or SGL_RS08135 or SGL_RS17540.
- ATP C10H12N5O13P3 + Diphosphate ⇌ ADP C10H12N5O10P2 + Inorganic triphosphate in the cytosol. Polyphosphate kinase, encoded by SGL_RS15845.
- 3 ADP C10H12N5O10P2 [cytosol] + 14 H+ [periplasm] + 3 Phosphate [cytosol] → 3 H2O [cytosol] + 3 ATP C10H12N5O13P3 [cytosol] + 11 H+ [cytosol]. ATP synthase (four protons for one ATP) (periplasm), encoded by SGL_RS02670 and SGL_RS02675 and SGL_RS02680 and SGL_RS02685 and SGL_RS02690 and SGL_RS02695 and SGL_RS02700 and SGL_RS02705 and SGL_RS09705 and SGL_RS09710.
- 3 ADP C10H12N5O10P2 [cytosol] + 14 H+ [thylakoid lumen] + 3 Phosphate [cytosol] → 3 H2O [cytosol] + 3 ATP C10H12N5O13P3 [cytosol] + 11 H+ [cytosol]. ATP synthetase(u), encoded by SGL_RS02670 and SGL_RS02675 and SGL_RS02680 and SGL_RS02685 and SGL_RS02690 and SGL_RS02695 and SGL_RS02700 and SGL_RS02705 and SGL_RS09705 and SGL_RS09710.

Genes: SGL_RS05010, SGL_RS05015, SGL_RS02610, SGL_RS08115, SGL_RS08135, SGL_RS17540, SGL_RS15845, SGL_RS02670, SGL_RS02675, SGL_RS02680, SGL_RS02685, SGL_RS02690, SGL_RS02695, SGL_RS02700, SGL_RS02705, SGL_RS09705, SGL_RS09710

Subsystem: Oxidative Phosphorylation